Exchange and demand reactions in Gardnerella pickettii 00703Bmash
Subsystem of 698958.3 (emmamglass/Gardnerella_Pangenome), a genome-scale metabolic model of Gardnerella pickettii 00703Bmash. It holds 46 reactions.

Boundary reactions, extracellular, both ways: L-Histidine; FADH2; Squalene 2,3-oxide; Mn2+; 4MOP; Fe2+; Mg; Manganese(IV) oxide; Co3+; Ca2+; Tetrathionate; ps_BS; 3MOP; TPP; Dethiobiotin; K+; Na+; Phosphate; H+; methymenaquinol 7; O2; D-fructose-6-phosphate; Ubiquinone-8; L-Alanine; L-Arginine; L-Asparagine; L-Aspartate; L-Cysteine; L-Glutamine; L-Glutamate; Glycine; L-Isoleucine; L-Leucine; L-Lysine; L-Methionine; L-Phenylalanine; L-Proline; L-Serine; L-Threonine; L-Tryptophan; L-Tyrosine; L-Valine; D-Glucose; Co2+; Cl-.
Boundary reactions, cytosol, leaves the system: Biomass.